D-arabinose degradation II in an organism or community that the file does not name
Subsystem of GCA_000020225.1 (dienerlab/2026_strain_course), a genome-scale metabolic model of an organism or community that the file does not name. It holds 3 reactions and 1 gene.

1. D-arabinose aldose-ketose-isomerase, EC 5.3.1.3
   D-Arabinose <=> D-Ribulose  (cytosol)
   Genes: CP001071_1_1843

2. L-fucose aldose-ketose-isomerase, EC 5.3.1.3
   L-Fucose <=> L-Fuculose  (cytosol)
   Genes: CP001071_1_1843

3. D-arabinose aldose-ketose-isomerase, EC 5.3.1.3
   D-Arabinose <=> alpha-D-Ribulose  (cytosol)
   Genes: CP001071_1_1843